# Cardiolipin Biosynthesis CL(18:4(6Z,9Z,12Z,15Z)/16:1(9Z)/20:5(5Z,8Z,11Z,14Z,17Z)/18:0) (SMP0219382)

Organism: Homo sapiens
Category: Metabolite Pathway / Metabolic

## Reactions among these elements
1. Dihydroxyacetone phosphate + NADH => Glycerol 3-phosphate + NAD; catalysed by Glycerol-3-phosphate dehydrogenase [NAD(+)], cytoplasmic (GPD1)
2. Stearidonoyl-CoA + Glycerol 3-phosphate => Coenzyme A + LysoPA(18:4(6Z,9Z,12Z,15Z)/0:0); catalysed by Glycerol-3-phosphate acyltransferase (GPAM)

## Proteins
Glycerol-3-phosphate dehydrogenase [NAD(+)], cytoplasmic (GPD1, P21695); 1-Acyl-sn-glycerol-3-phosphate acyltransferase epsilon (AGPAT5, Q9NUQ2); Phosphatidate cytidylyltransferase 2 (CDS2, O95674); CDP-diacylglycerol--glycerol-3-phosphate 3-phosphatidyltransferase, mitochondrial (PGS1, Q32NB8); Phosphatidylglycerophosphatase and protein-tyrosine phosphatase 1 (PTPMT1, Q8WUK0); Cardiolipin synthase (CRLS1, Q9UJA2)

## Metabolites
Cytidine monophosphate; Cytidine triphosphate; Dihydroxyacetone phosphate; Glycerol 3-phosphate; LysoPA(18:4(6Z,9Z,12Z,15Z)/0:0); NAD; NADH; PA(18:4(6Z,9Z,12Z,15Z)/16:1(9Z)); Palmitoleyl-CoA; PG(16:0/16:0); Stearidonoyl-CoA

## Summary
Cardiolipin (CL) is an important component of the inner mitochondrial membrane where it constitutes about 20% of the total lipid composition. It is essential for the optimal function of numerous enzymes that are involved in mitochondrial energy metabolism (Wikipedia). Cardiolipin biosynthesis occurs mainly in the mitochondria, but there also exists an alternative synthesis route for CDP-diacylglycerol that takes place in the endoplasmic reticulum. This second route may supplement this pathway. All membrane-localized enzymes are coloured dark green in the image. First, dihydroxyacetone phosphate (or glycerone phosphate) from glycolysis is used by the cytosolic enzyme glycerol-3-phosphate dehydrogenase [NAD(+)] to synthesize sn-glycerol 3-phosphate. Second, the mitochondrial outer membrane enzyme glycerol-3-phosphate acyltransferase esterifies an acyl-group to the sn-1 position of sn-glycerol 3-phosphate to form 1-acyl-sn-glycerol 3-phosphate (lysophosphatidic acid or LPA). Third, the enzyme 1-acyl-sn-glycerol-3-phosphate acyltransferase converts LPA into phosphatidic acid (PA or 1,2-diacyl-sn-glycerol 3-phosphate) by esterifying an acyl-group to the sn-2 position of the glycerol backbone. PA is then transferred to the inner mitochondrial membrane to continue cardiolipin synthesis. Fourth, magnesium-dependent phosphatidate cytidylyltransferase catalyzes the conversion of PA into CDP-diacylglycerol. Fifth, CDP-diacylglycerol--glycerol-3-phosphate 3-phosphatidyltransferase synthesizes phosphatidylglycerophosphate (PGP). Sixth, phosphatidylglycerophosphatase and protein-tyrosine phosphatase dephosphorylates PGP to form phosphatidylglycerol (PG). Last, cardiolipin synthase catalyzes the synthesis of cardiolipin by transferring a phosphatidyl group from a second CDP-diacylglycerol to PG. It requires a divalent metal cation cofactor.

## References
PMID 16678169, PMID 21173190, PMID 22409430, PMID 18238778, PMID 16460752, PMID 24549054, PMID 7772607, PMID 14702039, PMID 17974005